Planktothrix_agardhii_NIVA-CYA_34_net_KBase_model (jackmeersman/ComputationalBiologyResearch): Glycerolipid metabolism
Organism: Planktothrix agardhii
3 reactions and 4 genes.
The model file names no subsystems; reactions are grouped by the subsystem or pathway that their identifiers have in BiGG, VMH, KEGG or MetaCyc, so a group may be only a fragment of its pathway.

1. glycerol NAD 2 oxidoreductase, EC 1.1.1.6
   NAD + Glycerol ⇌ NADH + H+ + Glycerone  (cytosol_0)
   Genes: ((kb|g.215695.CDS.2115)) or ((kb|g.215695.CDS.2115))

2. Glycerol:NAD+ oxidoreductase, EC 1.1.1.-, 1.1.1.1, 1.1.1.21
   NAD + Glycerol ⇌ NADH + H+ + D-Glyceraldehyde  (cytosol_0)
   Genes: kb|g.215695.CDS.4693 or kb|g.215695.CDS.2400

3. D-Glyceraldehyde:NAD+ oxidoreductase, EC 1.2.1.3
   H2O + NAD + D-Glyceraldehyde → NADH + 2 H+ + Glycerate  (cytosol_0)
   Genes: kb|g.215695.CDS.834